Reactions with no subsystem in Bacteroides sp. 3_1_13 (part 2 of 2)
Subsystem of 457389.0 (lanl/friendlyNets), a genome-scale metabolic model of Bacteroides sp. 3_1_13. It holds 219 reactions and 237 genes.

- (R)-3-hydroxy-cis-dodec-5-enoyl-[acyl-carrier protein] ⇌ trans-3-cis-5-dodecenoyl-[acyl-carrier protein] + H2O in the cytosol. 3-hydroxyacyl-[acyl-carrier-protein] dehydratase (n-C12:1) (EC 4.2.1.61), encoded by WP_004301699.1.
- two linked disacharide pentapeptide and tetrapeptide murein units (uncrosslinked, middle of chain) + H2O ⇌ D-Alanine + two linked disacharide tetrapeptide murein units (uncrosslinked, middle of chain) in the cytosol. murein D,D-carboxypeptidase (murein5p4p) (periplasm) (EC 3.4.16.4), encoded by WP_049702486.1 or WP_049701488.1.
- UDP-N-acetylmuramoyl-L-alanyl-D-gamma-glutamyl-meso-2,6-diaminopimelate-D-alanine + H2O ⇌ UDP-N-acetylmuramoyl-L-alanyl-D-gamma-glutamyl-meso-2-6-diaminopimelate + D-Alanine in the cytosol. UDP-N-acetylmuramoyl-L-alanyl-D-gamma-glutamyl-meso-2,6-diaminopimelate-D-alanine L,D-carboxypeptidase, encoded by WP_008026162.1.
- two disacharide linked murein units, pentapeptide crosslinked tetrapeptide (A2pm->D-ala) (middle of chain) + H2O ⇌ D-Alanine + two disacharide linked murein units, tetrapeptide corsslinked tetrapeptide (A2pm->D-ala) (middle of chain) in the cytosol. murein D,D-carboxypeptidase (murein5px4p) (periplasm) (EC 3.4.16.4), encoded by WP_049702486.1 or WP_049701488.1.
- two disacharide linked murein units, tetrapeptide corsslinked tetrapeptide (A2pm->D-ala) (middle of chain) + H2O ⇌ two linked disacharide tetrapeptide murein units (uncrosslinked, middle of chain) in the cytosol. murein D,D-endopeptidase (murein4px4p) (periplasm), encoded by WP_049702486.1 or WP_049701488.1.
- 1,2-didodecanoyl-sn-glycerol 3-phosphate + CTP → CDP-1,2-didodecanoylglycerol + PPi + H+ in the cytosol. CDP-diacylglycerol synthetase (n-C12:0) (EC 2.7.7.41), encoded by WP_008642078.1.
- 14-methyl-3-hydroxy-hexa-decanoyl-ACP ⇌ 14-methyl-trans-hexa-dec-2-enoyl-ACP + H2O in the cytosol. 14-methyl-3-hydroxy-hexa-decanoyl-ACP hydro-lyase (EC 4.2.1.0), encoded by WP_004301699.1.
- NADH + H+ + 14-methyl-trans-hexa-dec-2-enoyl-ACP → 14-methyl-hexa-decanoyl-ACP + NAD in the cytosol. 14-methyl-trans-hexa-dec-2-enoyl-ACP:NAD+ oxidoreductase (A-specific) (EC 1.3.1.0), encoded by WP_004301687.1.
- Acetyl-CoA + Maltose → Acetyl-maltose + CoA in the cytosol. Acetyl-CoA:maltose O-acetyltransferase (EC 2.3.1.79), encoded by WP_049701809.1 or WP_049702500.1.
- Ala-Leu + H2O → L-Leucine + L-Alanine in the cytosol. aminopeptidase (EC 3.4.13.18), encoded by WP_008023041.1 or WP_008022681.1.
- 15-methyl-3-hydroxy-hexa-decanoyl-ACP ⇌ H2O + 15-methyl-trans-hexa-dec-2-enoyl-ACP in the cytosol. 15-methyl-3-hydroxy-hexa-decanoyl-ACP hydro-lyase (EC 4.2.1.0), encoded by WP_004301699.1.
- 15-methyl-trans-hexa-dec-2-enoyl-ACP + NADH + H+ → 15-methyl-hexa-decanoyl-ACP + NAD in the cytosol. 15-methyl-trans-hexa-dec-2-enoyl-ACP:NAD+ oxidoreductase (A-specific) (EC 1.3.1.0), encoded by WP_004301687.1.
- fa12 + ATP + CoA → fa12coa + PPi + AMP in the cytosol. FACOAL170(anteiso) (EC 6.2.1.3), encoded by WP_049701275.1 or WP_049702050.1 or WP_004316977.1 or WP_008024263.1 or WP_008022073.1.
- → Protein biosynthesis in the cytosol. Protein biosynthesis, encoded by WP_004296358.1 or (WP_049703439.1 and WP_049702077.1 and WP_049701371.1 and WP_004307964.1 and WP_049701592.1 and WP_004310893.1 and WP_004296346.1 and WP_004316697.1 and WP_004296332.1 and WP_004310883.1 and WP_004297204.1 and WP_002558090.1 and WP_004310885.1 and WP_004297540.1 and WP_004311453.1 and WP_004296328.1 and WP_004297203.1 and WP_049702813.1 and WP_004291234.1 and WP_004296852.1 and WP_004326827.1 and WP_004296345.1 and WP_002558075.1 and WP_004297202.1 and WP_004313455.1 and WP_049703289.1 and WP_049701504.1 and WP_049701322.1 and WP_004296340.1 and WP_004299762.1 and WP_004307965.1 and WP_004314379.1 and WP_004296347.1 and WP_004310886.1 and WP_004311814.1 and WP_008023042.1 and WP_008026232.1 and WP_008023043.1 and WP_049701433.1 and WP_002560155.1 and WP_008642071.1 and WP_004296343.1 and WP_049702297.1 and WP_004309474.1 and WP_004296341.1 and WP_004300172.1 and WP_004310894.1 and WP_004310884.1 and WP_004297192.1 and WP_004296336.1 and WP_004299329.1 and WP_002558051.1 and WP_004296352.1 and WP_004312761.1 and WP_004296393.1 and WP_004296333.1 and WP_004313458.1 and WP_004296326.1 and WP_008645735.1 and WP_004300906.1 and WP_004314359.1 and WP_002558078.1 and WP_004314231.1 and WP_004296327.1 and WP_004296344.1 and WP_049701989.1 and WP_004296342.1 and WP_004316691.1 and WP_004296339.1) or WP_049702356.1 or WP_004309786.1 or WP_004296361.1.
- ATP + Phosphate ⇌ ADP + PPi in the cytosol. polyphosphate kinase (EC 2.7.4.1), encoded by WP_049702170.1.
- GDP-L-rhamnose + NADP ⇌ GDP-4-oxo-L-rhamnose + NADPH + H+ in the cytosol. dTDP-6-deoxy-L-mannose:NADP+ 4-oxidoreductase (EC 1.1.1.133), encoded by WP_049702689.1 or WP_049702705.1 or WP_049703489.1.
- Phosphatidylglycerophosphate ditetradec-7-enoyl + H2O → Phosphatidylglycerol ditetradec-7-enoyl + Phosphate + H+ in the cytosol. phosphatidylglycerol phosphate phosphatase (n-C14:1) (EC 3.1.3.27), encoded by WP_004326579.1.
- Diisoheptadecanoylphosphatidylglycerophosphate + H2O → Diisoheptadecanoylphosphatidylglycerol + Phosphate + H+ in the cytosol. isoheptadecanoyl-Phosphatidylglycerophosphate phosphohydrolase (EC 3.1.3.27), encoded by WP_004326579.1.
- 1,2-dihexadec-9-enoyl-sn-glycerol 3-phosphate + CTP → PPi + H+ + CDP-1,2-dihexadec-9-enoylglycerol in the cytosol. CDP-diacylglycerol synthetase (n-C16:1) (EC 2.7.7.41), encoded by WP_008642078.1.
- 1,2-dianteisopentadecanoyl-sn-glycerol 3-phosphate + CTP → PPi + H+ + CDP-1,2-dianteisopentadecanoylglycerol in the cytosol. anteisopentadecanoyl-phosphatidate cytidylyltransferase (EC 2.7.7.41), encoded by WP_008642078.1.
- Adenosine 3-5-bisphosphate + H2O → Phosphate + AMP in the cytosol. Adenosine 3',5'-bisphosphate 3'-phosphohydrolase (EC 3.1.3.7), encoded by WP_008644080.1.
- NADH + H2O2 + H+ → 2 H2O + NAD in the cytosol. NADH:hydrogen-peroxide oxidoreductase (EC 1.11.1.1), encoded by WP_049701304.1 or WP_004307892.1.
- ATP + CoA + hexadecenoate → Hexadecenoyl-CoA + PPi + AMP in the cytosol. fatty-acid--CoA ligase (hexadecenoate), peroxisomal, encoded by WP_049701275.1 or WP_049702050.1 or WP_004316977.1 or WP_008024263.1 or WP_008022073.1.
- 1-Deoxy-D-xylulose + ATP → ADP + H+ + 1-deoxy-D-xylulose5-phosphate in the cytosol. 1-Deoxy-D-xylulose kinase (EC 2.7.1.-), encoded by WP_008776996.1.
- Octadecenoyl-ACP + 1-octadec-11-enoyl-sn-glycerol 3-phosphate + H+ → 1,2-dioctadec-11-enoyl-sn-glycerol 3-phosphate + ACP in the cytosol. 1-octadec-7-enoyl-sn-glycerol 3-phosphate O-acyltransferase (n-C18:1) (EC 2.3.1.51), encoded by WP_004315944.1.
- CTP + 1,2-dioctadec-11-enoyl-sn-glycerol 3-phosphate → CDP-1,2-dioctadec-11-enoylglycerol + PPi + H+ in the cytosol. CDP-diacylglycerol synthetase (n-C18:1) (EC 2.7.7.41), encoded by WP_008642078.1.
- Dianteisopentadecanoylphosphatidylglycerophosphate + H2O → Dianteisopentadecanoylphosphatidylglycerol + Phosphate + H+ in the cytosol. anteisopentadecanoyl-Phosphatidylglycerophosphate phosphohydrolase (EC 3.1.3.27), encoded by WP_004326579.1.
- 1,2-dianteisoheptadecanoyl-sn-glycerol 3-phosphate + CTP → PPi + H+ + CDP-1,2-dianteisoheptadecanoylglycerol in the cytosol. anteisoheptadecanoyl-phosphatidate cytidylyltransferase (EC 2.7.7.41), encoded by WP_008642078.1.
- R-3-Hydroxyoctadecanoyl-acyl-carrierprotein- ⇌ trans-octadec-2-enoyl-[acyl-carrier protein] + H2O in the cytosol. 3-hydroxyacyl-[acyl-carrier-protein] dehydratase (n-C18:0) (EC 4.2.1.61), encoded by WP_004301699.1.
- NADH + H+ + trans-octadec-2-enoyl-[acyl-carrier protein] ⇌ Octadecanoyl-ACP + NAD in the cytosol. enoyl-[acyl-carrier-protein] reductase (NADH) (n-C18:0) (EC 1.3.1.9), encoded by WP_004301687.1.
- Dianteisoheptadecanoylphosphatidylglycerophosphate + H2O → Dianteisoheptadecanoylphosphatidylglycerol + Phosphate + H+ in the cytosol. anteisoheptadecanoyl-Phosphatidylglycerophosphate phosphohydrolase (EC 3.1.3.27), encoded by WP_004326579.1.
- 45 UDP-N-acetyl-D-galactosamine + 45 UDPglucuronate ⇌ teichuronic acid (GlcA + GalNac, 45 repeating unit) + 45 UDP + 45 UMP in the cytosol. teichuronic acid (n=45), unlinked, GalNAc-GlcA repeated, encoded by (WP_049702608.1 or WP_049701613.1) and WP_004315911.1.
- 10-methyl-3-hydroxy-dodecanoyl-ACP ⇌ 10-methyl-trans-dodec-2-enoyl-ACP + H2O in the cytosol. 10-methyl-3-hydroxy-dodecanoyl-ACP hydro-lyase (EC 4.2.1.0), encoded by WP_004301699.1.
- NADH + H+ + 10-methyl-trans-dodec-2-enoyl-ACP → 10-methyl-dodecanoyl-ACP + NAD in the cytosol. 10-methyl-trans-dodec-2-enoyl-ACP:NAD+ oxidoreductase (A-specific) (EC 1.3.1.0), encoded by WP_004301687.1.
- Phosphatidylglycerophosphate ditetradecanoyl + H2O → Phosphatidylglycerol ditetradecanoyl + Phosphate + H+ in the cytosol. phosphatidylglycerol phosphate phosphatase (n-C14:0) (EC 3.1.3.27), encoded by WP_004326579.1.
- hexadecanoyl-acp + Malonyl-acyl-carrierprotein- → CO2 + ACP + 3-Oxooctodecanoyl-ACP in the cytosol. 3-Oxooctodecanoyl-ACP:malonyl-[acyl-carrier-protein] C-acyltransferase (decarboxylating) (EC 2.3.1.0), encoded by WP_008020539.1 or WP_004315552.1 or WP_049701833.1 or WP_049701834.1.
- 3-Oxooctodecanoyl-ACP + NADPH + H+ ⇌ 3-Hydroxyoctodecanoyl-ACP + NADP in the cytosol. 3-Hydroxyoctodecanoyl-ACP:NADP+ oxidoreductase (EC 1.1.1.0), encoded by WP_004299904.1 or WP_049703238.1 or WP_004326234.1.
- 3-Hydroxyoctodecanoyl-ACP ⇌ trans-Octodec-2-enoyl-ACP + H2O in the cytosol. trans-Octodec-2-enoyl-ACP hydro-lyase (EC 4.2.1.0), encoded by WP_004301699.1.
- fa1 + ATP + CoA → fa1coa + PPi + AMP in the cytosol. FACOAL140(ISO) (EC 6.2.1.3), encoded by WP_049701275.1 or WP_049702050.1 or WP_004316977.1 or WP_008024263.1 or WP_008022073.1.
- Phosphatidylglycerophosphate didodecanoyl + H2O → Phosphatidylglycerol didodecanoyl + Phosphate + H+ in the cytosol. phosphatidylglycerol phosphate phosphatase (n-C14:0) (EC 3.1.3.27), encoded by WP_004326579.1.
- Diisotetradecanoylphosphatidylglycerophosphate + H2O → Diisotetradecanoylphosphatidylglycerol + Phosphate + H+ in the cytosol. isotetradecanoyl-Phosphatidylglycerophosphate phosphohydrolase (EC 3.1.3.27), encoded by WP_004326579.1.
- 1,2-dihexadecanoyl-sn-glycerol 3-phosphate + CTP → CDP-1,2-dihexadecanoylglycerol + PPi + H+ in the cytosol. CDP-diacylglycerol synthetase (n-C16:0) (EC 2.7.7.41), encoded by WP_008642078.1.
- 9-methyl-trans-dec-2-enoyl-ACP + NADH + H+ → 9-methyl-decanoyl-ACP + NAD in the cytosol. 9-methyl-trans-dec-2-enoyl-ACP:NAD+ oxidoreductase (A-specific) (EC 1.3.1.0), encoded by WP_004301687.1.
- 4-methyl-trans-pent-2-enoyl-ACP + NADH + H+ → 4-methyl-pentanoyl-ACP + NAD in the cytosol. 4-methyl-trans-pent-2-enoyl-ACP:NAD+ oxidoreductase (A-specific) (EC 1.3.1.0), encoded by WP_004301687.1.
- 12-methyl-trans-tridec-2-enoyl-ACP + NADH + H+ → 12-methyl-tridecanoyl-ACP + NAD in the cytosol. 12-methyl-trans-tridec-2-enoyl-ACP:NAD+ oxidoreductase (A-specific) (EC 1.3.1.0), encoded by WP_004301687.1.
- H2O + Glycerone-phosphate → Glycerone + Phosphate in the cytosol. Glycerone phosphate phosphohydrolase (alkaline optimum) (EC 3.1.3.1, 3.1.3.2), encoded by WP_049703280.1 or WP_198154742.1 or WP_049701751.1 or WP_008023614.1.
- fa11 + ATP + CoA → fa11coa + PPi + AMP in the cytosol. FACOAL170(ISO) (EC 6.2.1.3), encoded by WP_049701275.1 or WP_049702050.1 or WP_004316977.1 or WP_008024263.1 or WP_008022073.1.
- 4-methyl-3-hydroxy-hexanoyl-ACP ⇌ 4-methyl-trans-hex-2-enoyl-ACP + H2O in the cytosol. 4-methyl-3-hydroxy-hexanoyl-ACP hydro-lyase (EC 4.2.1.0), encoded by WP_004301699.1.
- NADH + H+ + 4-methyl-trans-hex-2-enoyl-ACP → 4-methyl-hexanoyl-ACP + NAD in the cytosol. 4-methyl-trans-hex-2-enoyl-ACP:NAD+ oxidoreductase (A-specific) (EC 1.3.1.0), encoded by WP_004301687.1.
- fa3 + ATP + CoA → fa3coa + PPi + AMP in the cytosol. FACOAL150(ISO) (EC 6.2.1.3), encoded by WP_049701275.1 or WP_049702050.1 or WP_004316977.1 or WP_008024263.1 or WP_008022073.1.
- 1,2-diisopentadecanoyl-sn-glycerol 3-phosphate + CTP → PPi + H+ + CDP-1,2-diisopentadecanoylglycerol in the cytosol. isopentadecanoyl-phosphatidate cytidylyltransferase (EC 2.7.7.41), encoded by WP_008642078.1.
- Dihydrolipoamide + NAD ⇌ Lipoamide + NADH + H+ in the cytosol. Dihydrolipoamide:NAD+ oxidoreductase (EC 1.8.1.4), encoded by WP_049702196.1 or WP_049702432.1 or WP_049701487.1 or WP_049703048.1.
- three disacharide linked murein units (tetrapeptide crosslinked tetrapeptide (A2pm->D-ala) & tetrapeptide corsslinked tetrapeptide (A2pm->D-ala)) (middle of chain) + H2O ⇌ three disacharide linked murein units (tetrapeptide crosslinked tetrapeptide (A2pm->D-ala), one uncrosslinked tetrapaptide) (middle of chain) in the cytosol. murein D,D-endopeptidase (murein4px4px4p) (periplasm), encoded by WP_049702486.1 or WP_049701488.1.
- 8-methyl-trans-non-2-enoyl-ACP + NADH + H+ → 8-methyl-nonanoyl-ACP + NAD in the cytosol. 8-methyl-trans-non-2-enoyl-ACP:NAD+ oxidoreductase (A-specific) (EC 1.3.1.0), encoded by WP_004301687.1.
- ATP + NH3 + Undecaprenyl-diphospho-N-acetylmuramoyl--N-acetylglucosamine-L-ala-D-glu-meso-2-6-diaminopimeloyl-D-ala-D-ala → Undecaprenyl-diphospho-N-acetylmuramoyl-(N-acetylglucosamine)-L-alanyl-D-glutaminyl-meso-2,6-diaminopimeloyl-D-alanyl-D-alanine + ADP + Phosphate + H+ in the cytosol. Undecaprenyl-diphospho-N-acetylmuramoyl-(N-acetylglucosamine)- (EC 6.3.1.2), encoded by WP_049702735.1.
- Glycogen + Phosphate ⇌ glycogen(n-1) + Glucose-1-phosphate in the cytosol. 1,4-alpha-glucan-branching enzyme, encoded by WP_004316772.1.
- Maltopentaose + Phosphate ⇌ Glucose-1-phosphate + Maltotetraose in the cytosol. Maltodextrin phosphorylase (maltopentaose), encoded by WP_004316772.1.
- Phosphate + Maltohexaose ⇌ Glucose-1-phosphate + Maltopentaose in the cytosol. Maltodextrin phosphorylase (maltohexaose), encoded by WP_004316772.1.
- (R)-3-hydroxy-cis-myristol-7-eoyl-[acyl-carrier protein] ⇌ trans-3-cis-7-myristoleoyl-[acyl-carrier protein] + H2O in the cytosol. 3-hydroxyacyl-[acyl-carrier-protein] dehydratase (n-C14:1) (EC 4.2.1.61), encoded by WP_004301699.1.
- Acetamide + H2O → NH3 + Acetate in the cytosol. Acetamide amidohydrolase (EC 3.5.1.4), encoded by WP_015531126.1.
- Phosphatidylglycerophosphate dihexadecanoyl + H2O → Phosphatidylglycerol dihexadecanoyl + Phosphate + H+ in the cytosol. phosphatidylglycerol phosphate phosphatase (n-C16:0) (EC 3.1.3.27), encoded by WP_004326579.1.
- Phosphatidylglycerophosphate dioctadec-11-enoyl + H2O → Phosphatidylglycerol dioctadec-11-enoyl + Phosphate + H+ in the cytosol. phosphatidylglycerol phosphate phosphatase (n-C18:1) (EC 3.1.3.27), encoded by WP_004326579.1.
- Protein dithiol + NADP ⇌ Protein disulfide + NADPH + H+ in the cytosol. protein-dithiol:NADP+ oxidoreductase (EC 1.8.1.8), encoded by WP_049702873.1 or WP_049703108.1.
- Cystathionine + H2O → NH3 + Pyruvate + Homocysteine in the cytosol. Cystathionine L-homocysteine-lyase (deaminating) (EC 4.4.1.8), encoded by WP_049702499.1 or WP_049701933.1.
- UTP + Pyruvate → UDP + Phosphoenolpyruvate + H+ in the cytosol. UTP:pyruvate 2-O-phosphotransferase (EC 2.7.1.40), encoded by WP_008023274.1.
- Reducedferredoxin + CO2 + Acetyl-CoA + H+ ⇌ Oxidizedferredoxin + CoA + Pyruvate in the cytosol. pyruvate ferredoxin oxidoreductase (EC 1.2.7.1), encoded by WP_049703482.1.
- Pyruvate + CTP → Phosphoenolpyruvate + H+ + CDP in the cytosol. CTP:pyruvate 2-O-phosphotransferase (EC 2.7.1.40), encoded by WP_008023274.1.
- Pyruvate + 2-Hydroxyethyl-ThPP → TPP + ALCTT in the cytosol. 2-Acetolactate pyruvate-lyase (carboxylating) (EC 2.2.1.6), no gene assigned.
- 2-Oxobutyrate + 2-Hydroxyethyl-ThPP ⇌ TPP + 2-Aceto-2-hydroxybutanoate in the cytosol. (S)-2-Aceto-2-hydroxybutanoate pyruvate-lyase (carboxylating) (EC 2.2.1.6), encoded by WP_004299476.1 and WP_004313582.1.
- ALCTT → 2-Oxo-3-hydroxyisovalerate in the cytosol. 2-Acetolactate methylmutase (EC 5.4.99.3), no gene assigned.
- Indolepyruvate + CoA + Oxidizedferredoxin ⇌ S-2-(Indol-3-yl)acetyl-CoA + CO2 + Reducedferredoxin in the cytosol. 3-(indol-3-yl)pyruvate:ferredoxin oxidoreductase (decarboxylating,CoA-indole-acetylating) (EC 1.2.7.8), encoded by WP_004313250.1 or WP_004311458.1.
- Diisopentadecanoylphosphatidylglycerophosphate + H2O → Diisopentadecanoylphosphatidylglycerol + Phosphate + H+ in the cytosol. isopentadecanoyl-Phosphatidylglycerophosphate phosphohydrolase (EC 3.1.3.27), encoded by WP_004326579.1.
- H2O + NAD + AIR ⇌ NADH + 2 Formate + 4 H+ + 4-Amino-5-phosphomethyl-2-methylpyrimidine in the cytosol. 4-amino-2-methyl-5-phosphomethylpyrimidine synthetase, encoded by WP_049702637.1.
- S-Adenosyl-L-methionine + 2 H+ + Cobalt-precorrin 2 ⇌ S-Adenosyl-homocysteine + Cobalt-precorrin 3 in the cytosol. Cobalt-precorrin-2 C(20)-methyltransferase (EC 2.1.1.151), encoded by WP_049702095.1.
- 1,2-diisoheptadecanoyl-sn-glycerol 3-phosphate + CTP → PPi + H+ + CDP-1,2-diisoheptadecanoylglycerol in the cytosol. isoheptadecanoyl-phosphatidate cytidylyltransferase (EC 2.7.7.41), encoded by WP_008642078.1.
- ATP + PPi + H+ ⇌ ADP + Triphosphate in the cytosol. polyphosphate kinase (EC 2.7.4.1), encoded by WP_049702170.1.
- AMP + Triphosphate ⇌ ADP + PPi in the cytosol. adenylate kinase (Inorganic triphosphate), encoded by WP_004301902.1.
- Reduced-Flavoproteins + 2 Cbi(II) + 2 ATP ⇌ Oxidized-Flavoproteins + 3 H+ + 2 Triphosphate + 2 Adenosyl cobinamide in the cytosol. rxn42230_c0 (EC 2.5.1.17), encoded by WP_049702099.1 or WP_049702099.1 or WP_004313274.1.
- octadecenoate + ATP + CoA → Octadecenoyl-CoA + PPi + AMP in the cytosol. fatty-acid--CoA ligase (octadecenoate), encoded by WP_049701275.1 or WP_049702050.1 or WP_004316977.1 or WP_008024263.1 or WP_008022073.1.
- H2O + TTP → PPi + 2 H+ + dTMP in the cytosol. Nucleoside triphosphate pyrophosphorylase (dttp) (EC 3.6.1.-), encoded by WP_008020955.1.
- NAD + 4-(Phosphonooxy)-threonine → NADH + CO2 + 3-Amino-2-oxopropyl phosphate in the cytosol. 4-(phosphonooxy)threonine:NAD oxidoreductase (EC 1.1.1.262), encoded by WP_004315824.1.
- 5-Hydroxyisourate + H2O → CO2 + H+ + (R)-Allantoin in the cytosol. rxn04132, no gene assigned.
- H2O + 5-Hydroxyisourate → Allantoin + CO2 + H+ in the cytosol. rxn04133, no gene assigned.
- NH3 + Glyoxalate → H2O + Iminoglycine in the cytosol. RXN-13329, no gene assigned.
- all-trans-Heptaprenyl diphosphate + Isopentenyldiphosphate → PPi + H+ + Farnesylfarnesylgeraniol in the cytosol. rxn12008 (EC 2.5.1.-), no gene assigned.
- heptosyl-heptosyl-kdo2-lipidA + ATP → phospho-heptosyl-heptosyl-kdo2-lipidA + ADP + 4 H+ in the cytosol. LPS heptose kinase I (LPS core synthesis), no gene assigned.
- ADP-L-glycero-D-manno-heptose + phospho-heptosyl-heptosyl-kdo2-lipidA → ADP + heptosyl-phospho-heptosyl-heptosyl-kdo2-lipidA in the cytosol. heptosyltransferase III (LPS core synthesis), no gene assigned.
- heptosyl-phospho-heptosyl-heptosyl-kdo2-lipidA + ATP → phospho-heptosyl-phospho-heptosyl-heptosyl-kdo2-lipidA + ADP + H+ in the cytosol. LPS heptose kinase II (LPS core synthesis), no gene assigned.
- CMP-KDO + phospho-heptosyl-phospho-heptosyl-heptosyl-kdo2-lipidA → CMP + H+ + kdo-phospho-heptosyl-phospho-heptosyl-heptosyl-kdo2-lipidA in the cytosol. 3-deoxy-D-manno-octulosonic acid transferase III (LPS core biosynthesis), no gene assigned.
- kdo-phospho-heptosyl-phospho-heptosyl-heptosyl-kdo2-lipidA + 4 H+ + dTDP-rhamnose → inner core oligosaccharide lipid A + dTDP in the cytosol. rhamnosyltransferase I (LPS core biosynthesis), no gene assigned.
- UDP-glucose + inner core oligosaccharide lipid A → UDP + 4 H+ + glucosyl-inner core oligosaccharide lipid A in the cytosol. glucosyltransferase I (LPS core synthesis), no gene assigned.
- glucosyl-inner core oligosaccharide lipid A + UDP-glucose → galactosyl-glucosyl-inner core oligosaccharide lipid A + UDP in the cytosol. galactosyltransferase I (LPS core synthesis), no gene assigned.
- UDP-glucose + galactosyl-glucosyl-inner core oligosaccharide lipid A → UDP + glucosyl-galactosyl-glucosyl-inner core oligosaccharide lipid A in the cytosol. glucosyltransferase II (LPS core synthesis), no gene assigned.
- glucosyl-galactosyl-glucosyl-inner core oligosaccharide lipid A + UDP-glucose → UDP + glucosyl-glucosyl-galactosyl-glucosyl-inner core oligosaccharide lipid A in the cytosol. glucosyltransferase III (LPS core synthesis), no gene assigned.
- glucosyl-glucosyl-galactosyl-glucosyl-inner core oligosaccharide lipid A + ADP-L-glycero-D-manno-heptose → ADP + core oligosaccharide lipid A in the cytosol. heptosyltransferase IV (LPS core synthesis), no gene assigned.
- 1,2-Diacyl-sn-glycerol dioctadecanoyl + ATP → ADP + 1,2-dioctadecanoyl-sn-glycerol 3-phosphate in the cytosol. diacylglycerol kinase (n-C18:0) (EC 2.7.1.107), no gene assigned.
- 1,2-dioctadecanoyl-sn-glycerol 3-phosphate + CTP → CDP-1,2-dioctadecanoylglycerol + PPi + H+ in the cytosol. CDP-diacylglycerol synthetase (n-C18:0) (EC 2.7.7.41), encoded by WP_008642078.1.
- 5-Amino-6--5-phosphoribitylaminouracil + 4--1-D-Ribitylamino-5-aminouracil → Phosphate + 2 6-7-Dimethyl-8--1-D-ribityllumazine in the cytosol. riboflavin synthase alpha chain, no gene assigned.
- NADPH + H+ + 3-oxooctanoyl-acp → 3-hydroxyoctanoyl-acp + NADP in the cytosol. 3-oxoacyl-[acyl-carrier-protein] reductase, no gene assigned.
- 3-hydroxyoctanoyl-acp → H2O + (2E)-Octenoyl-[acp] in the cytosol. 3-hydroxyacyl-[acyl-carrier-protein] dehydrase, no gene assigned.
- NADPH + H+ + 3-Oxohexanoyl-[acp] → 3-hydroxyhexanoyl-acp + NADP in the cytosol. 3-oxoacyl-[acyl-carrier-protein] reductase, no gene assigned.
- 3-hydroxyhexanoyl-acp → H2O + (2E)-Hexenoyl-[acp] in the cytosol. 3-hydroxyacyl-[acyl-carrier-protein] dehydrase, no gene assigned.
- NADPH + H+ + 3-oxotetradecanoyl-acp → 3-hydroxytetradecanoyl-acp + NADP in the cytosol. 3-oxoacyl-[acyl-carrier-protein] reductase, no gene assigned.
- 3-hydroxytetradecanoyl-acp → H2O + (2E)-Tetradecenoyl-[acp] in the cytosol. 3-hydroxyacyl-[acyl-carrier-protein] dehydrase, no gene assigned.
- NADPH + H+ + 3-oxodecanoyl-acp → NADP + 3-hydroxydecanoyl-acp in the cytosol. 3-oxoacyl-[acyl-carrier-protein] reductase, no gene assigned.
- 3-hydroxydecanoyl-acp → H2O + (2E)-Decenoyl-[acp] in the cytosol. 3-hydroxyacyl-[acyl-carrier-protein] dehydrase, no gene assigned.
- NAD + Glycolaldehyde → NADH + Glycolate in the cytosol. GLYCOLALD-DEHYDROG-RXN, no gene assigned.
- NADP + Chlorophyll b → NADPH + O2 + 7(1)-Hydroxychlorophyll a in the cytosol. RXN-7678, no gene assigned.
- H2CO3 + Holo-[carboxylase] + ATP → Carboxybiotin-carboxyl-carrier protein + ADP + Phosphate + H+ in the cytosol. biotin-carboxyl-carrier-protein:carbon-dioxide ligase (ADP-forming) (EC 6.3.4.14), encoded by (WP_008025626.1 or WP_004316076.1) and WP_049702175.1.
- Acetyl-CoA + Carboxybiotin-carboxyl-carrier protein → Malonyl-CoA + Holo-[carboxylase] in the cytosol. Acetyl-CoA:carbon-dioxide ligase (ADP-forming) (EC 6.4.1.2), encoded by (WP_004314805.1 or WP_004316078.1) and (WP_004314805.1 or WP_004316078.1).
- 2-Demethylmenaquinone 8 + NADH + H+ → NAD + 2-Demethylmenaquinol 8 in the cytosol. quinone reductase (EC 1.6.5.2, 1.6.5.3), encoded by WP_008025751.1.
- Fumarate + 2-Demethylmenaquinol 8 → Succinate + 2-Demethylmenaquinone 8 in the cytosol. fumarate reductase (EC 1.3.99.1), no gene assigned.